Ubiquinone and other terpenoid-quinone biosynthesis in Achromobacter insuavis
Subsystem of unknown_taxon_SEED_model (opencobra/COBRA.papers), a genome-scale metabolic model of Achromobacter insuavis. It holds 11 reactions and 30 genes.
The model file names no subsystems; reactions are grouped by the subsystem or pathway that their identifiers have in BiGG, VMH, KEGG or MetaCyc, so a group may be only a fragment of its pathway.

1. L-Tyrosine:2-oxoglutarate aminotransferase (rxn00527_c0), EC 2.6.1.1, 2.6.1.5, 2.6.1.57
   2-Oxoglutarate + L-Tyrosine <=> L-Glutamate + p-hydroxyphenylpyruvate  (cytosol_0)
   Genes: (Achromobacter_insuavis_AXX_A__.RAST.CDS.5381 or Achromobacter_insuavis_AXX_A__.RAST.CDS.1358 or Achromobacter_insuavis_AXX_A__.RAST.CDS.5 or Achromobacter_insuavis_AXX_A__.RAST.CDS.2916 or Achromobacter_insuavis_AXX_A__.RAST.CDS.3785 or Achromobacter_insuavis_AXX_A__.RAST.CDS.5196 or Achromobacter_insuavis_AXX_A__.RAST.CDS.445 or Achromobacter_insuavis_AXX_A__.RAST.CDS.1105 or Achromobacter_insuavis_AXX_A__.RAST.CDS.5352 or Achromobacter_insuavis_AXX_A__.RAST.CDS.2090 or Achromobacter_insuavis_AXX_A__.RAST.CDS.1415 or Achromobacter_insuavis_AXX_A__.RAST.CDS.1024 or Achromobacter_insuavis_AXX_A__.RAST.CDS.1174 or Achromobacter_insuavis_AXX_A__.RAST.CDS.2742 or Achromobacter_insuavis_AXX_A__.RAST.CDS.4235 or Achromobacter_insuavis_AXX_A__.RAST.CDS.6233 or Achromobacter_insuavis_AXX_A__.RAST.CDS.3235 or Achromobacter_insuavis_AXX_A__.RAST.CDS.5271 or Achromobacter_insuavis_AXX_A__.RAST.CDS.4666) or ((Achromobacter_insuavis_AXX_A__.RAST.CDS.2328 or Achromobacter_insuavis_AXX_A__.RAST.CDS.4054) and Achromobacter_insuavis_AXX_A__.RAST.CDS.3664)

2. 4 Hydroxyphenylpyruvate oxygen oxidoreductase hydroxylating decarboxylating (rxn01827_c0), EC 1.13.11.27
   O2 + p-hydroxyphenylpyruvate <=> CO2 + Homogentisate  (cytosol_0)
   Genes: Achromobacter_insuavis_AXX_A__.RAST.CDS.2953

3. chorismate pyruvate-lyase (4-hydroxybenzoate-forming) (rxn00966_c0), EC 4.1.3.40
   Chorismate => Pyruvate + 4-Hydroxybenzoate  (cytosol_0)
   Genes: Achromobacter_insuavis_AXX_A__.RAST.CDS.4458

4. solanesyl-diphosphate:4-hydroxybenzoate nonaprenyltransferase (rxn05034_c0), EC 2.5.1.39
   4-Hydroxybenzoate + Solanesyl diphosphate <=> PPi + H+ + Nonaprenyl-4-hydroxybenzoate  (cytosol_0)
   Genes: Achromobacter_insuavis_AXX_A__.RAST.CDS.1945

5. all trans octaprenyl diphosphate 4 hydroxybenzoate 3 octaprenyltransferase (rxn03893_c0), EC 2.5.1.-, 2.5.1.39
   4-Hydroxybenzoate + Farnesylfarnesylgeraniol => PPi + H+ + 3-Octaprenyl-4-hydroxybenzoate  (cytosol_0)
   Genes: Achromobacter_insuavis_AXX_A__.RAST.CDS.1945

6. 3 octaprenyl 4 hydroxybenzoate carboxy lyase (rxn03393_c0), EC 4.1.1.-
   H+ + 3-Octaprenyl-4-hydroxybenzoate => CO2 + 2-Octaprenylphenol  (cytosol_0)
   Genes: Achromobacter_insuavis_AXX_A__.RAST.CDS.828 or Achromobacter_insuavis_AXX_A__.RAST.CDS.1637

7. rxn03394 (rxn03394_c0), EC 1.14.13.-
   NADPH + O2 + H+ + 2-Octaprenylphenol => H2O + NADP + 2-Octaprenyl-6-hydroxyphenol  (cytosol_0)
   Genes: Achromobacter_insuavis_AXX_A__.RAST.CDS.2635

8. S adenosyl L methionine 3 all trans octaprenylbenzene 1 2 diol 2 O methyltransferase (rxn03395_c0), EC 2.1.1.222
   S-Adenosyl-L-methionine + 2-Octaprenyl-6-hydroxyphenol <=> S-Adenosyl-homocysteine + H+ + 2-Octaprenyl-6-methoxyphenol  (cytosol_0)
   Genes: Achromobacter_insuavis_AXX_A__.RAST.CDS.3659

9. 3-demethylubiquinone-9 3-o-methyltransferase (rxn11946_c0), EC 2.1.1.64
   S-Adenosyl-L-methionine + 2-Octaprenyl-3-methyl-5-hydroxy-6-methoxy-1,4-benzoquinone <=> S-Adenosyl-homocysteine + H+ + Ubiquinone-8  (cytosol_0)
   Genes: Achromobacter_insuavis_AXX_A__.RAST.CDS.3659

10. rxn03397_c0, EC 2.1.1.201
   S-Adenosyl-L-methionine + 2-Octaprenyl-6-methoxy-1,4-benzoquinone => S-Adenosyl-homocysteine + H+ + 2-Octaprenyl-3-methyl-6-methoxy-1,4-benzoquinone  (cytosol_0)
   Genes: unknown gene

11. 2 Octaprenyl 3 methyl 6 methoxy 1 4 benzoquinone NADPH2 oxygen oxidoreductase (rxn04139_c0), EC 1.14.13.-
   NADPH + O2 + H+ + 2-Octaprenyl-3-methyl-6-methoxy-1,4-benzoquinone => H2O + NADP + 2-Octaprenyl-3-methyl-5-hydroxy-6-methoxy-1,4-benzoquinone  (cytosol_0)
   Genes: Achromobacter_insuavis_AXX_A__.RAST.CDS.2508